Pathway: Pyrimidine metabolism - Streptococcus iniae SF1
KEGG pathway sik00240
Organism: Streptococcus iniae SF1 (Prokaryotes > Bacteria > Bacilli > Streptococcus)
Projected from a reference pathway through KEGG orthologs, so not all of it need apply to this organism.
Class: Metabolism > Nucleotide metabolism

## Pyrimidine deoxyribonucleotide biosynthesis, UDP => dTTP (module M00938, complete in this genome)
(1) UDP => dUDP. dUDP + Thioredoxin disulfide + H2O <=> Thioredoxin + UDP (R02018, EC 1.17.4.1). Catalysed by ribonucleoside-diphosphate reductase alpha chain: K710_0648; ribonucleoside-diphosphate reductase beta chain: K710_0647.
(2) dUDP <=> dUTP. ATP + dUDP <=> ADP + dUTP (R02331, EC 2.7.4.6). Catalysed by nucleoside-diphosphate kinase: K710_0806.
(3) dUTP => dUMP. dUTP + H2O <=> dUMP + Diphosphate (R02100, EC 3.6.1.23). Catalysed by dUTP diphosphatase: K710_1972.
(4) dUMP => dTMP. dUMP + 5,10-Methylenetetrahydrofolate <=> Dihydrofolate + dTMP (R02101, EC 2.1.1.45). Catalysed by thymidylate synthase: K710_1151.
(5) dTMP => dTDP. ATP + dTMP <=> ADP + dTDP (R02094, EC 2.7.4.9). Catalysed by dTMP kinase: K710_1539.
(6) dTDP <=> dTTP. ATP + dTDP <=> ADP + dTTP (R02093, EC 2.7.4.6). Catalysed by nucleoside-diphosphate kinase: K710_0806.

## Pyrimidine ribonucleotide biosynthesis, UMP => UDP/UTP,CDP/CTP (module M00052, complete in this genome)
(1) UMP <=> UDP. ATP + UMP <=> ADP + UDP (R00158, EC 2.7.4.22). Catalysed by uridylate kinase: K710_1490.
(2) UDP <=> UTP. ATP + UDP <=> ADP + UTP (R00156, EC 2.7.4.6). Catalysed by nucleoside-diphosphate kinase: K710_0806.
(3) UTP => CTP. ATP + UTP + Ammonia <=> ADP + Orthophosphate + CTP (R00571, EC 6.3.4.2). Catalysed by CTP synthase: K710_0404. Alternatively: ATP + UTP + L-Glutamine + H2O <=> ADP + Orthophosphate + CTP + L-Glutamate (R00573, EC 6.3.4.2). Catalysed by CTP synthase: K710_0404.
(4) CTP <=> CDP. ATP + CDP <=> ADP + CTP (R00570, EC 2.7.4.6). Catalysed by nucleoside-diphosphate kinase: K710_0806.

## Deoxyribonucleotide biosynthesis, ADP/GDP/CDP/UDP => dATP/dGTP/dCTP/dUTP (module M00053, complete in this genome)
(1) ADP => dADP. dADP + Thioredoxin disulfide + H2O <=> Thioredoxin + ADP (R02017, EC 1.17.4.1). Catalysed by ribonucleoside-diphosphate reductase alpha chain: K710_0648; ribonucleoside-diphosphate reductase beta chain: K710_0647.
(2) dADP => dATP. ATP + dADP <=> ADP + dATP (R01137, EC 2.7.4.6). Catalysed by nucleoside-diphosphate kinase: K710_0806.
(3) New starting compound: GDP => dGDP. dGDP + Thioredoxin disulfide + H2O <=> GDP + Thioredoxin (R02019, EC 1.17.4.1). Catalysed by ribonucleoside-diphosphate reductase alpha chain: K710_0648; ribonucleoside-diphosphate reductase beta chain: K710_0647.
(4) dGDP => dGTP. ATP + dGDP <=> ADP + dGTP (R01857, EC 2.7.4.6). Catalysed by nucleoside-diphosphate kinase: K710_0806.
(5) New starting compound: CDP => dCDP. dCDP + Thioredoxin disulfide + H2O <=> Thioredoxin + CDP (R02024, EC 1.17.4.1). Catalysed by ribonucleoside-diphosphate reductase alpha chain: K710_0648; ribonucleoside-diphosphate reductase beta chain: K710_0647.
(6) dCDP <=> dCTP. ATP + dCDP <=> ADP + dCTP (R02326, EC 2.7.4.6). Catalysed by nucleoside-diphosphate kinase: K710_0806.
(7) New starting compound: UDP => dUDP. Reaction R02018 (K710_0648, K710_0647), as in step 1 of module M00938.
(8) dUDP <=> dUTP. Reaction R02331 (K710_0806), as in step 2 of module M00938.

## De novo pyrimidine biosynthesis, glutamine (+ PRPP) => UMP (module M00051, partly present)
(1) L-Glutamine => Carbamoyl phosphate. Reaction R00575. No gene is listed for this step.
(2) Carbamoyl phosphate => N-Carbamoyl-L-aspartate. Reaction R01397. No gene is listed for this step.
(3) N-Carbamoyl-L-aspartate <=> (S)-Dihydroorotate. Reaction R01993. No gene is listed for this step.
(4) (S)-Dihydroorotate <=> Orotate. (S)-Dihydroorotate + Fumarate <=> Orotate + Succinate (R01867, EC 1.3.98.1). Catalysed by dihydroorotate dehydrogenase (fumarate): K710_0597.
(5) Orotate + 5-Phospho-alpha-D-ribose 1-diphosphate <=> Orotidine 5'-phosphate. Orotidine 5'-phosphate + Diphosphate <=> Orotate + 5-Phospho-alpha-D-ribose 1-diphosphate (R01870, EC 2.4.2.10). Catalysed by orotate phosphoribosyltransferase: K710_0851.
(6) Orotidine 5'-phosphate => UMP. Orotidine 5'-phosphate <=> UMP + CO2 (R00965, EC 4.1.1.23). Catalysed by orotidine-5'-phosphate decarboxylase: K710_0850.

## Further reactions
  3-Oxopropanoate => 3-Hydroxypropanoate. 3-Hydroxypropanoate + NADP+ <=> 3-Oxopropanoate + NADPH + H+ (R09289, EC 1.1.1.-). Catalysed by 3-hydroxy acid dehydrogenase / malonic semialdehyde reductase: K710_1094.
  Uracil => UMP. UMP + Diphosphate <=> Uracil + 5-Phospho-alpha-D-ribose 1-diphosphate (R00966, EC 2.4.2.9). Catalysed by uracil phosphoribosyltransferase: K710_1550; pyrimidine operon attenuation protein / uracil phosphoribosyltransferase: K710_1195.
  UMP => Uridine. UMP + H2O <=> Uridine + Orthophosphate (R00963, EC 3.1.3.-). Catalysed by pyrimidine 5'-nucleotidase: K710_0818.
  Uridine => UMP. ATP + Uridine <=> ADP + UMP (R00964, EC 2.7.1.48). Catalysed by uridine kinase: K710_0251, K710_0656.
  Uridine => UMP. UTP + Uridine <=> UDP + UMP (R00967). Catalysed by uridine kinase: K710_0251, K710_0656.
  Uridine => UMP. GTP + Uridine <=> GDP + UMP (R00968, EC 2.7.1.48). Catalysed by uridine kinase: K710_0251, K710_0656.
  Uridine => UMP. ITP + Uridine <=> IDP + UMP (R00970). Catalysed by uridine kinase: K710_0251, K710_0656.
  Uridine <=> Uracil. Uridine + Orthophosphate <=> Uracil + alpha-D-Ribose 1-phosphate (R01876, EC 2.4.2.2). Catalysed by pyrimidine-nucleoside phosphorylase: K710_0988.
  Uridine => UMP. dGTP + Uridine <=> dGDP + UMP (R01880). Catalysed by uridine kinase: K710_0251, K710_0656.
  Uridine => UMP. dTTP + Uridine <=> dTDP + UMP (R02097). Catalysed by uridine kinase: K710_0251, K710_0656.
  Uridine => UMP. dCTP + Uridine <=> dCDP + UMP (R02327). Catalysed by uridine kinase: K710_0251, K710_0656.
  Uridine => UMP. dUTP + Uridine <=> dUDP + UMP (R02332). Catalysed by uridine kinase: K710_0251, K710_0656.
  dUMP => dUDP. ATP + dUMP <=> ADP + dUDP (R02098, EC 2.7.4.9). Catalysed by dTMP kinase: K710_1539.
  dUMP => Deoxyuridine. dUMP + H2O <=> Deoxyuridine + Orthophosphate (R02102, EC 3.1.3.-). Catalysed by pyrimidine 5'-nucleotidase: K710_0818.
  Deoxyuridine => dUMP. ATP + Deoxyuridine <=> ADP + dUMP (R02099, EC 2.7.1.21). Catalysed by thymidine kinase: K710_1078.
  Deoxyuridine <=> Uracil. Deoxyuridine + Orthophosphate <=> Uracil + 2-Deoxy-D-ribose 1-phosphate (R02484, EC 2.4.2.2). Catalysed by pyrimidine-nucleoside phosphorylase: K710_0988.
  dTMP => Thymidine. dTMP + H2O <=> Thymidine + Orthophosphate (R01569, EC 3.1.3.-). Catalysed by pyrimidine 5'-nucleotidase: K710_0818.
  Thymidine => dTMP. ATP + Thymidine <=> ADP + dTMP (R01567, EC 2.7.1.21). Catalysed by thymidine kinase: K710_1078.
  Thymidine <=> Thymine + 2-Deoxy-D-ribose 1-phosphate. Thymidine + Orthophosphate <=> Thymine + 2-Deoxy-D-ribose 1-phosphate (R01570, EC 2.4.2.2). Catalysed by pyrimidine-nucleoside phosphorylase: K710_0988.
  UTP => dUTP. UTP + Formate <=> dUTP + CO2 + H2O (R11635, EC 1.1.98.6). Catalysed by ribonucleoside-triphosphate reductase (formate): K710_2141.
  Cytosine <=> Cytidine. Cytidine + Orthophosphate <=> Cytosine + alpha-D-Ribose 1-phosphate (R02296, EC 2.4.2.2). Catalysed by pyrimidine-nucleoside phosphorylase: K710_0988.
  Cytidine => CMP. ATP + Cytidine <=> ADP + CMP (R00513, EC 2.7.1.48). Catalysed by uridine kinase: K710_0251, K710_0656.
  CMP => Cytidine. CMP + H2O <=> Cytidine + Orthophosphate (R00511, EC 3.1.3.-). Catalysed by pyrimidine 5'-nucleotidase: K710_0818.
  Cytidine => CMP. UTP + Cytidine <=> UDP + CMP (R00516). Catalysed by uridine kinase: K710_0251, K710_0656.
  CMP <=> CDP. ATP + CMP <=> ADP + CDP (R00512, EC 2.7.4.25). Catalysed by CMP/dCMP kinase: K710_1222.
  dCMP => dUMP. dCMP + H2O <=> dUMP + Ammonia (R01663, EC 3.5.4.12). Catalysed by dCMP deaminase: K710_1810.
  dCMP => Deoxycytidine. dCMP + H2O <=> Deoxycytidine + Orthophosphate (R01664, EC 3.1.3.-). Catalysed by pyrimidine 5'-nucleotidase: K710_0818.
  dCMP <=> dCDP. ATP + dCMP <=> ADP + dCDP (R01665, EC 2.7.4.25). Catalysed by CMP/dCMP kinase: K710_1222.
  2'-Deoxy-5-hydroxymethylcytidine-5'-diphosphate => 2'-Deoxy-5-hydroxymethylcytidine-5'-triphosphate. 2'-Deoxy-5-hydroxymethylcytidine-5'-diphosphate + ATP <=> 2'-Deoxy-5-hydroxymethylcytidine-5'-triphosphate + ADP (R00139, EC 2.7.4.6). Catalysed by nucleoside-diphosphate kinase: K710_0806.
  Deoxycytidine => Deoxyuridine. Deoxycytidine + H2O <=> Deoxyuridine + Ammonia (R02485, EC 3.5.4.5). Catalysed by cytidine deaminase: K710_0990.
  Cytidine => CMP. GTP + Cytidine <=> GDP + CMP (R00517, EC 2.7.1.48). Catalysed by uridine kinase: K710_0251, K710_0656.
  Cytidine => CMP. dATP + Cytidine <=> dADP + CMP (R01548). Catalysed by uridine kinase: K710_0251, K710_0656.
  Cytidine => Uridine. Cytidine + H2O <=> Uridine + Ammonia (R01878, EC 3.5.4.5). Catalysed by cytidine deaminase: K710_0990.
  Cytidine => CMP. dGTP + Cytidine <=> dGDP + CMP (R02091). Catalysed by uridine kinase: K710_0251, K710_0656.
  Cytidine => CMP. dCTP + Cytidine <=> dCDP + CMP (R02371). Catalysed by uridine kinase: K710_0251, K710_0656.
  Cytidine => CMP. dUTP + Cytidine <=> dUDP + CMP (R02372). Catalysed by uridine kinase: K710_0251, K710_0656.
  CTP => dCTP. CTP + Formate <=> dCTP + CO2 + H2O (R11636, EC 1.1.98.6). Catalysed by ribonucleoside-triphosphate reductase (formate): K710_2141.
  2',3'-Cyclic UMP => 3'-UMP. 2',3'-Cyclic UMP + H2O <=> 3'-UMP (R03538, EC 3.1.4.16). Catalysed by 2',3'-cyclic-nucleotide 2'-phosphodiesterase / 3'-nucleotidase: K710_0283.
  3'-UMP => Uridine. 3'-UMP + H2O <=> Uridine + Orthophosphate (R01877, EC 3.1.3.6). Catalysed by 2',3'-cyclic-nucleotide 2'-phosphodiesterase / 3'-nucleotidase: K710_0283.
  2',3'-Cyclic CMP => 3'-CMP. 2',3'-Cyclic CMP + H2O <=> 3'-CMP (R03929, EC 3.1.4.16). Catalysed by 2',3'-cyclic-nucleotide 2'-phosphodiesterase / 3'-nucleotidase: K710_0283.
  3'-CMP => Cytidine. 3'-CMP + H2O <=> Cytidine + Orthophosphate (R02370, EC 3.1.3.6). Catalysed by 2',3'-cyclic-nucleotide 2'-phosphodiesterase / 3'-nucleotidase: K710_0283.

## Modules complete in this genome
  Pyrimidine ribonucleotide biosynthesis, UMP => UDP/UTP,CDP/CTP (M00052)
  Deoxyribonucleotide biosynthesis, ADP/GDP/CDP/UDP => dATP/dGTP/dCTP/dUTP (M00053)
  Pyrimidine deoxyribonucleotide biosynthesis, UDP => dTTP (M00938)
